One subsystem of Model Exported from COBRA Toolbox (emilpaulitz/PCM), a genome-scale metabolic model of an organism or community that the file does not name: 5926 reactions and 125 genes (part 2 of 223).

reaction | equation | compartment | EC | gene rule | PMID
ATPase | Adenosine 5-diphosphate [chloroplast] + Orthophosphate [chloroplast] + 4 H+, proton [thylakoidLumen] + 0.0328775 prot_G01633 [chloroplast] + 0.0162728 prot_G01651 [chloroplast] + 0.00481268 prot_G01660 [chloroplast] + 0.032 prot_G01770 [chloroplast] + 0.0149979 prot_P56759 [chloroplast] + 0.00568091 prot_P56760 [chloroplast] => H2O, water [chloroplast] + Adenosine 5-triphosphate [chloroplast] + 3 H+, proton [chloroplast] | several | 3.6.3.14 | ATTanz_1_CG10060 and ATTanz_1_CG10450 and ATTanz_1_CG10860 and ATTanz_1_CG10970 and AtCg00130 and AtCg00140 | -
ATPase (reversible) | H2O, water [chloroplast] + Adenosine 5-triphosphate [chloroplast] + 3 H+, proton [chloroplast] + 0.0328775 prot_G01633 [chloroplast] + 0.0162728 prot_G01651 [chloroplast] + 0.00481268 prot_G01660 [chloroplast] + 0.032 prot_G01770 [chloroplast] + 0.0149979 prot_P56759 [chloroplast] + 0.00568091 prot_P56760 [chloroplast] => Adenosine 5-diphosphate [chloroplast] + Orthophosphate [chloroplast] + 4 H+, proton [thylakoidLumen] | several | 3.6.3.14 | ATTanz_1_CG10060 and ATTanz_1_CG10450 and ATTanz_1_CG10860 and ATTanz_1_CG10970 and AtCg00130 and AtCg00140 | -
ATPase | Adenosine 5-diphosphate [chloroplast] + Orthophosphate [chloroplast] + 4 H+, proton [thylakoidLumen] + 0.0162728 prot_G01615 [chloroplast] + 0.0328775 prot_G01633 [chloroplast] + 0.00481268 prot_G01687 [chloroplast] + 0.032 prot_G01770 [chloroplast] + 0.0149979 prot_P56759 [chloroplast] + 0.00568091 prot_P56760 [chloroplast] => H2O, water [chloroplast] + Adenosine 5-triphosphate [chloroplast] + 3 H+, proton [chloroplast] | several | 3.6.3.14 | ATTanz_1_CG10450 and ATTanz_1_CG10460 and ATTanz_1_CG10770 and ATTanz_1_CG10970 and AtCg00130 and AtCg00140 | -
ATPase (reversible) | H2O, water [chloroplast] + Adenosine 5-triphosphate [chloroplast] + 3 H+, proton [chloroplast] + 0.0162728 prot_G01615 [chloroplast] + 0.0328775 prot_G01633 [chloroplast] + 0.00481268 prot_G01687 [chloroplast] + 0.032 prot_G01770 [chloroplast] + 0.0149979 prot_P56759 [chloroplast] + 0.00568091 prot_P56760 [chloroplast] => Adenosine 5-diphosphate [chloroplast] + Orthophosphate [chloroplast] + 4 H+, proton [thylakoidLumen] | several | 3.6.3.14 | ATTanz_1_CG10450 and ATTanz_1_CG10460 and ATTanz_1_CG10770 and ATTanz_1_CG10970 and AtCg00130 and AtCg00140 | -
ATPase | Adenosine 5-diphosphate [chloroplast] + Orthophosphate [chloroplast] + 4 H+, proton [thylakoidLumen] + 0.032 prot_G01612 [chloroplast] + 0.0162728 prot_G01615 [chloroplast] + 0.0328775 prot_G01645 [chloroplast] + 0.00481268 prot_G01750 [chloroplast] + 0.0149979 prot_P56759 [chloroplast] + 0.00568091 prot_P56760 [chloroplast] => H2O, water [chloroplast] + Adenosine 5-triphosphate [chloroplast] + 3 H+, proton [chloroplast] | several | 3.6.3.14 | ATTanz_1_CG10050 and ATTanz_1_CG10460 and ATTanz_1_CG10870 and ATTanz_1_CG10960 and AtCg00130 and AtCg00140 | -
ATPase (reversible) | H2O, water [chloroplast] + Adenosine 5-triphosphate [chloroplast] + 3 H+, proton [chloroplast] + 0.032 prot_G01612 [chloroplast] + 0.0162728 prot_G01615 [chloroplast] + 0.0328775 prot_G01645 [chloroplast] + 0.00481268 prot_G01750 [chloroplast] + 0.0149979 prot_P56759 [chloroplast] + 0.00568091 prot_P56760 [chloroplast] => Adenosine 5-diphosphate [chloroplast] + Orthophosphate [chloroplast] + 4 H+, proton [thylakoidLumen] | several | 3.6.3.14 | ATTanz_1_CG10050 and ATTanz_1_CG10460 and ATTanz_1_CG10870 and ATTanz_1_CG10960 and AtCg00130 and AtCg00140 | -
ATPase | Adenosine 5-diphosphate [chloroplast] + Orthophosphate [chloroplast] + 4 H+, proton [thylakoidLumen] + 0.0162728 prot_G01615 [chloroplast] + 0.0328775 prot_G01645 [chloroplast] + 0.00481268 prot_G01660 [chloroplast] + 0.032 prot_G01770 [chloroplast] + 0.0149979 prot_P56759 [chloroplast] + 0.00568091 prot_P56760 [chloroplast] => H2O, water [chloroplast] + Adenosine 5-triphosphate [chloroplast] + 3 H+, proton [chloroplast] | several | 3.6.3.14 | ATTanz_1_CG10050 and ATTanz_1_CG10460 and ATTanz_1_CG10860 and ATTanz_1_CG10970 and AtCg00130 and AtCg00140 | -
ATPase (reversible) | H2O, water [chloroplast] + Adenosine 5-triphosphate [chloroplast] + 3 H+, proton [chloroplast] + 0.0162728 prot_G01615 [chloroplast] + 0.0328775 prot_G01645 [chloroplast] + 0.00481268 prot_G01660 [chloroplast] + 0.032 prot_G01770 [chloroplast] + 0.0149979 prot_P56759 [chloroplast] + 0.00568091 prot_P56760 [chloroplast] => Adenosine 5-diphosphate [chloroplast] + Orthophosphate [chloroplast] + 4 H+, proton [thylakoidLumen] | several | 3.6.3.14 | ATTanz_1_CG10050 and ATTanz_1_CG10460 and ATTanz_1_CG10860 and ATTanz_1_CG10970 and AtCg00130 and AtCg00140 | -
ATPase | Adenosine 5-diphosphate [chloroplast] + Orthophosphate [chloroplast] + 4 H+, proton [thylakoidLumen] + 0.0328775 prot_G01572 [chloroplast] + 0.032 prot_G01637 [chloroplast] + 0.00481268 prot_G01660 [chloroplast] + 0.0162728 prot_G01781 [chloroplast] + 0.0149979 prot_P56759 [chloroplast] + 0.00568091 prot_P56760 [chloroplast] => H2O, water [chloroplast] + Adenosine 5-triphosphate [chloroplast] + 3 H+, proton [chloroplast] | several | 3.6.3.14 | ATTanz_1_CG10320 and ATTanz_1_CG10370 and ATTanz_1_CG10780 and ATTanz_1_CG10860 and AtCg00130 and AtCg00140 | -
ATPase (reversible) | H2O, water [chloroplast] + Adenosine 5-triphosphate [chloroplast] + 3 H+, proton [chloroplast] + 0.0328775 prot_G01572 [chloroplast] + 0.032 prot_G01637 [chloroplast] + 0.00481268 prot_G01660 [chloroplast] + 0.0162728 prot_G01781 [chloroplast] + 0.0149979 prot_P56759 [chloroplast] + 0.00568091 prot_P56760 [chloroplast] => Adenosine 5-diphosphate [chloroplast] + Orthophosphate [chloroplast] + 4 H+, proton [thylakoidLumen] | several | 3.6.3.14 | ATTanz_1_CG10320 and ATTanz_1_CG10370 and ATTanz_1_CG10780 and ATTanz_1_CG10860 and AtCg00130 and AtCg00140 | -
ATPase | Adenosine 5-diphosphate [chloroplast] + Orthophosphate [chloroplast] + 4 H+, proton [thylakoidLumen] + 0.0328775 prot_G01572 [chloroplast] + 0.032 prot_G01612 [chloroplast] + 0.00481268 prot_G01687 [chloroplast] + 0.0162728 prot_G01781 [chloroplast] + 0.0149979 prot_P56759 [chloroplast] + 0.00568091 prot_P56760 [chloroplast] => H2O, water [chloroplast] + Adenosine 5-triphosphate [chloroplast] + 3 H+, proton [chloroplast] | several | 3.6.3.14 | ATTanz_1_CG10320 and ATTanz_1_CG10370 and ATTanz_1_CG10770 and ATTanz_1_CG10870 and AtCg00130 and AtCg00140 | -
ATPase (reversible) | H2O, water [chloroplast] + Adenosine 5-triphosphate [chloroplast] + 3 H+, proton [chloroplast] + 0.0328775 prot_G01572 [chloroplast] + 0.032 prot_G01612 [chloroplast] + 0.00481268 prot_G01687 [chloroplast] + 0.0162728 prot_G01781 [chloroplast] + 0.0149979 prot_P56759 [chloroplast] + 0.00568091 prot_P56760 [chloroplast] => Adenosine 5-diphosphate [chloroplast] + Orthophosphate [chloroplast] + 4 H+, proton [thylakoidLumen] | several | 3.6.3.14 | ATTanz_1_CG10320 and ATTanz_1_CG10370 and ATTanz_1_CG10770 and ATTanz_1_CG10870 and AtCg00130 and AtCg00140 | -
ATPase | Adenosine 5-diphosphate [chloroplast] + Orthophosphate [chloroplast] + 4 H+, proton [thylakoidLumen] + 0.032 prot_G01637 [chloroplast] + 0.00481268 prot_G01660 [chloroplast] + 0.0328775 prot_G01661 [chloroplast] + 0.0162728 prot_G01762 [chloroplast] + 0.0149979 prot_P56759 [chloroplast] + 0.00568091 prot_P56760 [chloroplast] => H2O, water [chloroplast] + Adenosine 5-triphosphate [chloroplast] + 3 H+, proton [chloroplast] | several | 3.6.3.14 | ATTanz_1_CG10310 and ATTanz_1_CG10380 and ATTanz_1_CG10780 and ATTanz_1_CG10860 and AtCg00130 and AtCg00140 | -
ATPase (reversible) | H2O, water [chloroplast] + Adenosine 5-triphosphate [chloroplast] + 3 H+, proton [chloroplast] + 0.032 prot_G01637 [chloroplast] + 0.00481268 prot_G01660 [chloroplast] + 0.0328775 prot_G01661 [chloroplast] + 0.0162728 prot_G01762 [chloroplast] + 0.0149979 prot_P56759 [chloroplast] + 0.00568091 prot_P56760 [chloroplast] => Adenosine 5-diphosphate [chloroplast] + Orthophosphate [chloroplast] + 4 H+, proton [thylakoidLumen] | several | 3.6.3.14 | ATTanz_1_CG10310 and ATTanz_1_CG10380 and ATTanz_1_CG10780 and ATTanz_1_CG10860 and AtCg00130 and AtCg00140 | -
ATPase | Adenosine 5-diphosphate [chloroplast] + Orthophosphate [chloroplast] + 4 H+, proton [thylakoidLumen] + 0.032 prot_G01612 [chloroplast] + 0.0328775 prot_G01661 [chloroplast] + 0.00481268 prot_G01687 [chloroplast] + 0.0162728 prot_G01762 [chloroplast] + 0.0149979 prot_P56759 [chloroplast] + 0.00568091 prot_P56760 [chloroplast] => H2O, water [chloroplast] + Adenosine 5-triphosphate [chloroplast] + 3 H+, proton [chloroplast] | several | 3.6.3.14 | ATTanz_1_CG10310 and ATTanz_1_CG10380 and ATTanz_1_CG10770 and ATTanz_1_CG10870 and AtCg00130 and AtCg00140 | -
ATPase (reversible) | H2O, water [chloroplast] + Adenosine 5-triphosphate [chloroplast] + 3 H+, proton [chloroplast] + 0.032 prot_G01612 [chloroplast] + 0.0328775 prot_G01661 [chloroplast] + 0.00481268 prot_G01687 [chloroplast] + 0.0162728 prot_G01762 [chloroplast] + 0.0149979 prot_P56759 [chloroplast] + 0.00568091 prot_P56760 [chloroplast] => Adenosine 5-diphosphate [chloroplast] + Orthophosphate [chloroplast] + 4 H+, proton [thylakoidLumen] | several | 3.6.3.14 | ATTanz_1_CG10310 and ATTanz_1_CG10380 and ATTanz_1_CG10770 and ATTanz_1_CG10870 and AtCg00130 and AtCg00140 | -
ATPase | Adenosine 5-diphosphate [chloroplast] + Orthophosphate [chloroplast] + 4 H+, proton [thylakoidLumen] + 0.0328775 prot_G01572 [chloroplast] + 0.032 prot_G01612 [chloroplast] + 0.00481268 prot_G01750 [chloroplast] + 0.0162728 prot_G01787 [chloroplast] + 0.0149979 prot_P56759 [chloroplast] + 0.00568091 prot_P56760 [chloroplast] => H2O, water [chloroplast] + Adenosine 5-triphosphate [chloroplast] + 3 H+, proton [chloroplast] | several | 3.6.3.14 | ATTanz_1_CG10130 and ATTanz_1_CG10370 and ATTanz_1_CG10870 and ATTanz_1_CG10960 and AtCg00130 and AtCg00140 | -
ATPase (reversible) | H2O, water [chloroplast] + Adenosine 5-triphosphate [chloroplast] + 3 H+, proton [chloroplast] + 0.0328775 prot_G01572 [chloroplast] + 0.032 prot_G01612 [chloroplast] + 0.00481268 prot_G01750 [chloroplast] + 0.0162728 prot_G01787 [chloroplast] + 0.0149979 prot_P56759 [chloroplast] + 0.00568091 prot_P56760 [chloroplast] => Adenosine 5-diphosphate [chloroplast] + Orthophosphate [chloroplast] + 4 H+, proton [thylakoidLumen] | several | 3.6.3.14 | ATTanz_1_CG10130 and ATTanz_1_CG10370 and ATTanz_1_CG10870 and ATTanz_1_CG10960 and AtCg00130 and AtCg00140 | -
ATPase | Adenosine 5-diphosphate [chloroplast] + Orthophosphate [chloroplast] + 4 H+, proton [thylakoidLumen] + 0.0328775 prot_G01572 [chloroplast] + 0.00481268 prot_G01660 [chloroplast] + 0.032 prot_G01770 [chloroplast] + 0.0162728 prot_G01787 [chloroplast] + 0.0149979 prot_P56759 [chloroplast] + 0.00568091 prot_P56760 [chloroplast] => H2O, water [chloroplast] + Adenosine 5-triphosphate [chloroplast] + 3 H+, proton [chloroplast] | several | 3.6.3.14 | ATTanz_1_CG10130 and ATTanz_1_CG10370 and ATTanz_1_CG10860 and ATTanz_1_CG10970 and AtCg00130 and AtCg00140 | -
ATPase (reversible) | H2O, water [chloroplast] + Adenosine 5-triphosphate [chloroplast] + 3 H+, proton [chloroplast] + 0.0328775 prot_G01572 [chloroplast] + 0.00481268 prot_G01660 [chloroplast] + 0.032 prot_G01770 [chloroplast] + 0.0162728 prot_G01787 [chloroplast] + 0.0149979 prot_P56759 [chloroplast] + 0.00568091 prot_P56760 [chloroplast] => Adenosine 5-diphosphate [chloroplast] + Orthophosphate [chloroplast] + 4 H+, proton [thylakoidLumen] | several | 3.6.3.14 | ATTanz_1_CG10130 and ATTanz_1_CG10370 and ATTanz_1_CG10860 and ATTanz_1_CG10970 and AtCg00130 and AtCg00140 | -
ATPase | Adenosine 5-diphosphate [chloroplast] + Orthophosphate [chloroplast] + 4 H+, proton [thylakoidLumen] + 0.032 prot_G01612 [chloroplast] + 0.0328775 prot_G01680 [chloroplast] + 0.00481268 prot_G01750 [chloroplast] + 0.0162728 prot_G01762 [chloroplast] + 0.0149979 prot_P56759 [chloroplast] + 0.00568091 prot_P56760 [chloroplast] => H2O, water [chloroplast] + Adenosine 5-triphosphate [chloroplast] + 3 H+, proton [chloroplast] | several | 3.6.3.14 | ATTanz_1_CG10120 and ATTanz_1_CG10380 and ATTanz_1_CG10870 and ATTanz_1_CG10960 and AtCg00130 and AtCg00140 | -
ATPase (reversible) | H2O, water [chloroplast] + Adenosine 5-triphosphate [chloroplast] + 3 H+, proton [chloroplast] + 0.032 prot_G01612 [chloroplast] + 0.0328775 prot_G01680 [chloroplast] + 0.00481268 prot_G01750 [chloroplast] + 0.0162728 prot_G01762 [chloroplast] + 0.0149979 prot_P56759 [chloroplast] + 0.00568091 prot_P56760 [chloroplast] => Adenosine 5-diphosphate [chloroplast] + Orthophosphate [chloroplast] + 4 H+, proton [thylakoidLumen] | several | 3.6.3.14 | ATTanz_1_CG10120 and ATTanz_1_CG10380 and ATTanz_1_CG10870 and ATTanz_1_CG10960 and AtCg00130 and AtCg00140 | -
ATPase | Adenosine 5-diphosphate [chloroplast] + Orthophosphate [chloroplast] + 4 H+, proton [thylakoidLumen] + 0.00481268 prot_G01660 [chloroplast] + 0.0328775 prot_G01680 [chloroplast] + 0.0162728 prot_G01762 [chloroplast] + 0.032 prot_G01770 [chloroplast] + 0.0149979 prot_P56759 [chloroplast] + 0.00568091 prot_P56760 [chloroplast] => H2O, water [chloroplast] + Adenosine 5-triphosphate [chloroplast] + 3 H+, proton [chloroplast] | several | 3.6.3.14 | ATTanz_1_CG10120 and ATTanz_1_CG10380 and ATTanz_1_CG10860 and ATTanz_1_CG10970 and AtCg00130 and AtCg00140 | -
ATPase (reversible) | H2O, water [chloroplast] + Adenosine 5-triphosphate [chloroplast] + 3 H+, proton [chloroplast] + 0.00481268 prot_G01660 [chloroplast] + 0.0328775 prot_G01680 [chloroplast] + 0.0162728 prot_G01762 [chloroplast] + 0.032 prot_G01770 [chloroplast] + 0.0149979 prot_P56759 [chloroplast] + 0.00568091 prot_P56760 [chloroplast] => Adenosine 5-diphosphate [chloroplast] + Orthophosphate [chloroplast] + 4 H+, proton [thylakoidLumen] | several | 3.6.3.14 | ATTanz_1_CG10120 and ATTanz_1_CG10380 and ATTanz_1_CG10860 and ATTanz_1_CG10970 and AtCg00130 and AtCg00140 | -
ATPase | Adenosine 5-diphosphate [chloroplast] + Orthophosphate [chloroplast] + 4 H+, proton [thylakoidLumen] + 0.032 prot_G01612 [chloroplast] + 0.0162728 prot_G01615 [chloroplast] + 0.0328775 prot_G01633 [chloroplast] + 0.00481268 prot_G01660 [chloroplast] + 0.0149979 prot_P56759 [chloroplast] + 0.00568091 prot_P56760 [chloroplast] => H2O, water [chloroplast] + Adenosine 5-triphosphate [chloroplast] + 3 H+, proton [chloroplast] | several | 3.6.3.14 | ATTanz_1_CG10450 and ATTanz_1_CG10460 and ATTanz_1_CG10860 and ATTanz_1_CG10870 and AtCg00130 and AtCg00140 | -
ATPase (reversible) | H2O, water [chloroplast] + Adenosine 5-triphosphate [chloroplast] + 3 H+, proton [chloroplast] + 0.032 prot_G01612 [chloroplast] + 0.0162728 prot_G01615 [chloroplast] + 0.0328775 prot_G01633 [chloroplast] + 0.00481268 prot_G01660 [chloroplast] + 0.0149979 prot_P56759 [chloroplast] + 0.00568091 prot_P56760 [chloroplast] => Adenosine 5-diphosphate [chloroplast] + Orthophosphate [chloroplast] + 4 H+, proton [thylakoidLumen] | several | 3.6.3.14 | ATTanz_1_CG10450 and ATTanz_1_CG10460 and ATTanz_1_CG10860 and ATTanz_1_CG10870 and AtCg00130 and AtCg00140 | -
ATPase | Adenosine 5-diphosphate [chloroplast] + Orthophosphate [chloroplast] + 4 H+, proton [thylakoidLumen] + 0.0328775 prot_G01633 [chloroplast] + 0.032 prot_G01637 [chloroplast] + 0.00481268 prot_G01687 [chloroplast] + 0.0162728 prot_G01781 [chloroplast] + 0.0149979 prot_P56759 [chloroplast] + 0.00568091 prot_P56760 [chloroplast] => H2O, water [chloroplast] + Adenosine 5-triphosphate [chloroplast] + 3 H+, proton [chloroplast] | several | 3.6.3.14 | ATTanz_1_CG10320 and ATTanz_1_CG10450 and ATTanz_1_CG10770 and ATTanz_1_CG10780 and AtCg00130 and AtCg00140 | -
ATPase (reversible) | H2O, water [chloroplast] + Adenosine 5-triphosphate [chloroplast] + 3 H+, proton [chloroplast] + 0.0328775 prot_G01633 [chloroplast] + 0.032 prot_G01637 [chloroplast] + 0.00481268 prot_G01687 [chloroplast] + 0.0162728 prot_G01781 [chloroplast] + 0.0149979 prot_P56759 [chloroplast] + 0.00568091 prot_P56760 [chloroplast] => Adenosine 5-diphosphate [chloroplast] + Orthophosphate [chloroplast] + 4 H+, proton [thylakoidLumen] | several | 3.6.3.14 | ATTanz_1_CG10320 and ATTanz_1_CG10450 and ATTanz_1_CG10770 and ATTanz_1_CG10780 and AtCg00130 and AtCg00140 | -
ATPase | Adenosine 5-diphosphate [chloroplast] + Orthophosphate [chloroplast] + 4 H+, proton [thylakoidLumen] + 0.0328775 prot_G01572 [chloroplast] + 0.00481268 prot_G01750 [chloroplast] + 0.032 prot_G01773 [chloroplast] + 0.0162728 prot_G01781 [chloroplast] + 0.0149979 prot_P56759 [chloroplast] + 0.00568091 prot_P56760 [chloroplast] => H2O, water [chloroplast] + Adenosine 5-triphosphate [chloroplast] + 3 H+, proton [chloroplast] | several | 3.6.3.14 | ATTanz_1_CG10320 and ATTanz_1_CG10370 and ATTanz_1_CG10670 and ATTanz_1_CG10960 and AtCg00130 and AtCg00140 | -
ATPase (reversible) | H2O, water [chloroplast] + Adenosine 5-triphosphate [chloroplast] + 3 H+, proton [chloroplast] + 0.0328775 prot_G01572 [chloroplast] + 0.00481268 prot_G01750 [chloroplast] + 0.032 prot_G01773 [chloroplast] + 0.0162728 prot_G01781 [chloroplast] + 0.0149979 prot_P56759 [chloroplast] + 0.00568091 prot_P56760 [chloroplast] => Adenosine 5-diphosphate [chloroplast] + Orthophosphate [chloroplast] + 4 H+, proton [thylakoidLumen] | several | 3.6.3.14 | ATTanz_1_CG10320 and ATTanz_1_CG10370 and ATTanz_1_CG10670 and ATTanz_1_CG10960 and AtCg00130 and AtCg00140 | -
ATPase | Adenosine 5-diphosphate [chloroplast] + Orthophosphate [chloroplast] + 4 H+, proton [thylakoidLumen] + 0.0328775 prot_G01572 [chloroplast] + 0.00481268 prot_G01758 [chloroplast] + 0.032 prot_G01770 [chloroplast] + 0.0162728 prot_G01781 [chloroplast] + 0.0149979 prot_P56759 [chloroplast] + 0.00568091 prot_P56760 [chloroplast] => H2O, water [chloroplast] + Adenosine 5-triphosphate [chloroplast] + 3 H+, proton [chloroplast] | several | 3.6.3.14 | ATTanz_1_CG10320 and ATTanz_1_CG10370 and ATTanz_1_CG10660 and ATTanz_1_CG10970 and AtCg00130 and AtCg00140 | -
ATPase (reversible) | H2O, water [chloroplast] + Adenosine 5-triphosphate [chloroplast] + 3 H+, proton [chloroplast] + 0.0328775 prot_G01572 [chloroplast] + 0.00481268 prot_G01758 [chloroplast] + 0.032 prot_G01770 [chloroplast] + 0.0162728 prot_G01781 [chloroplast] + 0.0149979 prot_P56759 [chloroplast] + 0.00568091 prot_P56760 [chloroplast] => Adenosine 5-diphosphate [chloroplast] + Orthophosphate [chloroplast] + 4 H+, proton [thylakoidLumen] | several | 3.6.3.14 | ATTanz_1_CG10320 and ATTanz_1_CG10370 and ATTanz_1_CG10660 and ATTanz_1_CG10970 and AtCg00130 and AtCg00140 | -
ATPase | Adenosine 5-diphosphate [chloroplast] + Orthophosphate [chloroplast] + 4 H+, proton [thylakoidLumen] + 0.0162728 prot_G01615 [chloroplast] + 0.032 prot_G01637 [chloroplast] + 0.0328775 prot_G01661 [chloroplast] + 0.00481268 prot_G01687 [chloroplast] + 0.0149979 prot_P56759 [chloroplast] + 0.00568091 prot_P56760 [chloroplast] => H2O, water [chloroplast] + Adenosine 5-triphosphate [chloroplast] + 3 H+, proton [chloroplast] | several | 3.6.3.14 | ATTanz_1_CG10310 and ATTanz_1_CG10460 and ATTanz_1_CG10770 and ATTanz_1_CG10780 and AtCg00130 and AtCg00140 | -
ATPase (reversible) | H2O, water [chloroplast] + Adenosine 5-triphosphate [chloroplast] + 3 H+, proton [chloroplast] + 0.0162728 prot_G01615 [chloroplast] + 0.032 prot_G01637 [chloroplast] + 0.0328775 prot_G01661 [chloroplast] + 0.00481268 prot_G01687 [chloroplast] + 0.0149979 prot_P56759 [chloroplast] + 0.00568091 prot_P56760 [chloroplast] => Adenosine 5-diphosphate [chloroplast] + Orthophosphate [chloroplast] + 4 H+, proton [thylakoidLumen] | several | 3.6.3.14 | ATTanz_1_CG10310 and ATTanz_1_CG10460 and ATTanz_1_CG10770 and ATTanz_1_CG10780 and AtCg00130 and AtCg00140 | -
ATPase | Adenosine 5-diphosphate [chloroplast] + Orthophosphate [chloroplast] + 4 H+, proton [thylakoidLumen] + 0.0328775 prot_G01661 [chloroplast] + 0.00481268 prot_G01750 [chloroplast] + 0.0162728 prot_G01762 [chloroplast] + 0.032 prot_G01773 [chloroplast] + 0.0149979 prot_P56759 [chloroplast] + 0.00568091 prot_P56760 [chloroplast] => H2O, water [chloroplast] + Adenosine 5-triphosphate [chloroplast] + 3 H+, proton [chloroplast] | several | 3.6.3.14 | ATTanz_1_CG10310 and ATTanz_1_CG10380 and ATTanz_1_CG10670 and ATTanz_1_CG10960 and AtCg00130 and AtCg00140 | -
ATPase (reversible) | H2O, water [chloroplast] + Adenosine 5-triphosphate [chloroplast] + 3 H+, proton [chloroplast] + 0.0328775 prot_G01661 [chloroplast] + 0.00481268 prot_G01750 [chloroplast] + 0.0162728 prot_G01762 [chloroplast] + 0.032 prot_G01773 [chloroplast] + 0.0149979 prot_P56759 [chloroplast] + 0.00568091 prot_P56760 [chloroplast] => Adenosine 5-diphosphate [chloroplast] + Orthophosphate [chloroplast] + 4 H+, proton [thylakoidLumen] | several | 3.6.3.14 | ATTanz_1_CG10310 and ATTanz_1_CG10380 and ATTanz_1_CG10670 and ATTanz_1_CG10960 and AtCg00130 and AtCg00140 | -
ATPase | Adenosine 5-diphosphate [chloroplast] + Orthophosphate [chloroplast] + 4 H+, proton [thylakoidLumen] + 0.0328775 prot_G01661 [chloroplast] + 0.00481268 prot_G01758 [chloroplast] + 0.0162728 prot_G01762 [chloroplast] + 0.032 prot_G01770 [chloroplast] + 0.0149979 prot_P56759 [chloroplast] + 0.00568091 prot_P56760 [chloroplast] => H2O, water [chloroplast] + Adenosine 5-triphosphate [chloroplast] + 3 H+, proton [chloroplast] | several | 3.6.3.14 | ATTanz_1_CG10310 and ATTanz_1_CG10380 and ATTanz_1_CG10660 and ATTanz_1_CG10970 and AtCg00130 and AtCg00140 | -
ATPase (reversible) | H2O, water [chloroplast] + Adenosine 5-triphosphate [chloroplast] + 3 H+, proton [chloroplast] + 0.0328775 prot_G01661 [chloroplast] + 0.00481268 prot_G01758 [chloroplast] + 0.0162728 prot_G01762 [chloroplast] + 0.032 prot_G01770 [chloroplast] + 0.0149979 prot_P56759 [chloroplast] + 0.00568091 prot_P56760 [chloroplast] => Adenosine 5-diphosphate [chloroplast] + Orthophosphate [chloroplast] + 4 H+, proton [thylakoidLumen] | several | 3.6.3.14 | ATTanz_1_CG10310 and ATTanz_1_CG10380 and ATTanz_1_CG10660 and ATTanz_1_CG10970 and AtCg00130 and AtCg00140 | -
ATPase | Adenosine 5-diphosphate [chloroplast] + Orthophosphate [chloroplast] + 4 H+, proton [thylakoidLumen] + 0.0328775 prot_G01572 [chloroplast] + 0.032 prot_G01637 [chloroplast] + 0.00481268 prot_G01750 [chloroplast] + 0.0162728 prot_G01766 [chloroplast] + 0.0149979 prot_P56759 [chloroplast] + 0.00568091 prot_P56760 [chloroplast] => H2O, water [chloroplast] + Adenosine 5-triphosphate [chloroplast] + 3 H+, proton [chloroplast] | several | 3.6.3.14 | ATTanz_1_CG10210 and ATTanz_1_CG10370 and ATTanz_1_CG10780 and ATTanz_1_CG10960 and AtCg00130 and AtCg00140 | -
ATPase (reversible) | H2O, water [chloroplast] + Adenosine 5-triphosphate [chloroplast] + 3 H+, proton [chloroplast] + 0.0328775 prot_G01572 [chloroplast] + 0.032 prot_G01637 [chloroplast] + 0.00481268 prot_G01750 [chloroplast] + 0.0162728 prot_G01766 [chloroplast] + 0.0149979 prot_P56759 [chloroplast] + 0.00568091 prot_P56760 [chloroplast] => Adenosine 5-diphosphate [chloroplast] + Orthophosphate [chloroplast] + 4 H+, proton [thylakoidLumen] | several | 3.6.3.14 | ATTanz_1_CG10210 and ATTanz_1_CG10370 and ATTanz_1_CG10780 and ATTanz_1_CG10960 and AtCg00130 and AtCg00140 | -
ATPase | Adenosine 5-diphosphate [chloroplast] + Orthophosphate [chloroplast] + 4 H+, proton [thylakoidLumen] + 0.0328775 prot_G01572 [chloroplast] + 0.00481268 prot_G01687 [chloroplast] + 0.0162728 prot_G01766 [chloroplast] + 0.032 prot_G01770 [chloroplast] + 0.0149979 prot_P56759 [chloroplast] + 0.00568091 prot_P56760 [chloroplast] => H2O, water [chloroplast] + Adenosine 5-triphosphate [chloroplast] + 3 H+, proton [chloroplast] | several | 3.6.3.14 | ATTanz_1_CG10210 and ATTanz_1_CG10370 and ATTanz_1_CG10770 and ATTanz_1_CG10970 and AtCg00130 and AtCg00140 | -
ATPase (reversible) | H2O, water [chloroplast] + Adenosine 5-triphosphate [chloroplast] + 3 H+, proton [chloroplast] + 0.0328775 prot_G01572 [chloroplast] + 0.00481268 prot_G01687 [chloroplast] + 0.0162728 prot_G01766 [chloroplast] + 0.032 prot_G01770 [chloroplast] + 0.0149979 prot_P56759 [chloroplast] + 0.00568091 prot_P56760 [chloroplast] => Adenosine 5-diphosphate [chloroplast] + Orthophosphate [chloroplast] + 4 H+, proton [thylakoidLumen] | several | 3.6.3.14 | ATTanz_1_CG10210 and ATTanz_1_CG10370 and ATTanz_1_CG10770 and ATTanz_1_CG10970 and AtCg00130 and AtCg00140 | -
ATPase | Adenosine 5-diphosphate [chloroplast] + Orthophosphate [chloroplast] + 4 H+, proton [thylakoidLumen] + 0.032 prot_G01637 [chloroplast] + 0.0328775 prot_G01681 [chloroplast] + 0.00481268 prot_G01750 [chloroplast] + 0.0162728 prot_G01762 [chloroplast] + 0.0149979 prot_P56759 [chloroplast] + 0.00568091 prot_P56760 [chloroplast] => H2O, water [chloroplast] + Adenosine 5-triphosphate [chloroplast] + 3 H+, proton [chloroplast] | several | 3.6.3.14 | ATTanz_1_CG10200 and ATTanz_1_CG10380 and ATTanz_1_CG10780 and ATTanz_1_CG10960 and AtCg00130 and AtCg00140 | -
ATPase (reversible) | H2O, water [chloroplast] + Adenosine 5-triphosphate [chloroplast] + 3 H+, proton [chloroplast] + 0.032 prot_G01637 [chloroplast] + 0.0328775 prot_G01681 [chloroplast] + 0.00481268 prot_G01750 [chloroplast] + 0.0162728 prot_G01762 [chloroplast] + 0.0149979 prot_P56759 [chloroplast] + 0.00568091 prot_P56760 [chloroplast] => Adenosine 5-diphosphate [chloroplast] + Orthophosphate [chloroplast] + 4 H+, proton [thylakoidLumen] | several | 3.6.3.14 | ATTanz_1_CG10200 and ATTanz_1_CG10380 and ATTanz_1_CG10780 and ATTanz_1_CG10960 and AtCg00130 and AtCg00140 | -
ATPase | Adenosine 5-diphosphate [chloroplast] + Orthophosphate [chloroplast] + 4 H+, proton [thylakoidLumen] + 0.0328775 prot_G01681 [chloroplast] + 0.00481268 prot_G01687 [chloroplast] + 0.0162728 prot_G01762 [chloroplast] + 0.032 prot_G01770 [chloroplast] + 0.0149979 prot_P56759 [chloroplast] + 0.00568091 prot_P56760 [chloroplast] => H2O, water [chloroplast] + Adenosine 5-triphosphate [chloroplast] + 3 H+, proton [chloroplast] | several | 3.6.3.14 | ATTanz_1_CG10200 and ATTanz_1_CG10380 and ATTanz_1_CG10770 and ATTanz_1_CG10970 and AtCg00130 and AtCg00140 | -
ATPase (reversible) | H2O, water [chloroplast] + Adenosine 5-triphosphate [chloroplast] + 3 H+, proton [chloroplast] + 0.0328775 prot_G01681 [chloroplast] + 0.00481268 prot_G01687 [chloroplast] + 0.0162728 prot_G01762 [chloroplast] + 0.032 prot_G01770 [chloroplast] + 0.0149979 prot_P56759 [chloroplast] + 0.00568091 prot_P56760 [chloroplast] => Adenosine 5-diphosphate [chloroplast] + Orthophosphate [chloroplast] + 4 H+, proton [thylakoidLumen] | several | 3.6.3.14 | ATTanz_1_CG10200 and ATTanz_1_CG10380 and ATTanz_1_CG10770 and ATTanz_1_CG10970 and AtCg00130 and AtCg00140 | -
ATPase | Adenosine 5-diphosphate [chloroplast] + Orthophosphate [chloroplast] + 4 H+, proton [thylakoidLumen] + 0.0328775 prot_G01572 [chloroplast] + 0.00481268 prot_G01750 [chloroplast] + 0.032 prot_G01770 [chloroplast] + 0.0162728 prot_G01781 [chloroplast] + 0.0149979 prot_P56759 [chloroplast] + 0.00568091 prot_P56760 [chloroplast] => H2O, water [chloroplast] + Adenosine 5-triphosphate [chloroplast] + 3 H+, proton [chloroplast] | several | 3.6.3.14 | ATTanz_1_CG10320 and ATTanz_1_CG10370 and ATTanz_1_CG10960 and ATTanz_1_CG10970 and AtCg00130 and AtCg00140 | -
ATPase (reversible) | H2O, water [chloroplast] + Adenosine 5-triphosphate [chloroplast] + 3 H+, proton [chloroplast] + 0.0328775 prot_G01572 [chloroplast] + 0.00481268 prot_G01750 [chloroplast] + 0.032 prot_G01770 [chloroplast] + 0.0162728 prot_G01781 [chloroplast] + 0.0149979 prot_P56759 [chloroplast] + 0.00568091 prot_P56760 [chloroplast] => Adenosine 5-diphosphate [chloroplast] + Orthophosphate [chloroplast] + 4 H+, proton [thylakoidLumen] | several | 3.6.3.14 | ATTanz_1_CG10320 and ATTanz_1_CG10370 and ATTanz_1_CG10960 and ATTanz_1_CG10970 and AtCg00130 and AtCg00140 | -
ATPase | Adenosine 5-diphosphate [chloroplast] + Orthophosphate [chloroplast] + 4 H+, proton [thylakoidLumen] + 0.0328775 prot_G01633 [chloroplast] + 0.032 prot_G01637 [chloroplast] + 0.00481268 prot_G01750 [chloroplast] + 0.0162728 prot_G01787 [chloroplast] + 0.0149979 prot_P56759 [chloroplast] + 0.00568091 prot_P56760 [chloroplast] => H2O, water [chloroplast] + Adenosine 5-triphosphate [chloroplast] + 3 H+, proton [chloroplast] | several | 3.6.3.14 | ATTanz_1_CG10130 and ATTanz_1_CG10450 and ATTanz_1_CG10780 and ATTanz_1_CG10960 and AtCg00130 and AtCg00140 | -
ATPase (reversible) | H2O, water [chloroplast] + Adenosine 5-triphosphate [chloroplast] + 3 H+, proton [chloroplast] + 0.0328775 prot_G01633 [chloroplast] + 0.032 prot_G01637 [chloroplast] + 0.00481268 prot_G01750 [chloroplast] + 0.0162728 prot_G01787 [chloroplast] + 0.0149979 prot_P56759 [chloroplast] + 0.00568091 prot_P56760 [chloroplast] => Adenosine 5-diphosphate [chloroplast] + Orthophosphate [chloroplast] + 4 H+, proton [thylakoidLumen] | several | 3.6.3.14 | ATTanz_1_CG10130 and ATTanz_1_CG10450 and ATTanz_1_CG10780 and ATTanz_1_CG10960 and AtCg00130 and AtCg00140 | -
ATPase | Adenosine 5-diphosphate [chloroplast] + Orthophosphate [chloroplast] + 4 H+, proton [thylakoidLumen] + 0.0328775 prot_G01633 [chloroplast] + 0.00481268 prot_G01687 [chloroplast] + 0.032 prot_G01770 [chloroplast] + 0.0162728 prot_G01787 [chloroplast] + 0.0149979 prot_P56759 [chloroplast] + 0.00568091 prot_P56760 [chloroplast] => H2O, water [chloroplast] + Adenosine 5-triphosphate [chloroplast] + 3 H+, proton [chloroplast] | several | 3.6.3.14 | ATTanz_1_CG10130 and ATTanz_1_CG10450 and ATTanz_1_CG10770 and ATTanz_1_CG10970 and AtCg00130 and AtCg00140 | -
ATPase (reversible) | H2O, water [chloroplast] + Adenosine 5-triphosphate [chloroplast] + 3 H+, proton [chloroplast] + 0.0328775 prot_G01633 [chloroplast] + 0.00481268 prot_G01687 [chloroplast] + 0.032 prot_G01770 [chloroplast] + 0.0162728 prot_G01787 [chloroplast] + 0.0149979 prot_P56759 [chloroplast] + 0.00568091 prot_P56760 [chloroplast] => Adenosine 5-diphosphate [chloroplast] + Orthophosphate [chloroplast] + 4 H+, proton [thylakoidLumen] | several | 3.6.3.14 | ATTanz_1_CG10130 and ATTanz_1_CG10450 and ATTanz_1_CG10770 and ATTanz_1_CG10970 and AtCg00130 and AtCg00140 | -
ATPase | Adenosine 5-diphosphate [chloroplast] + Orthophosphate [chloroplast] + 4 H+, proton [thylakoidLumen] + 0.0162728 prot_G01615 [chloroplast] + 0.032 prot_G01637 [chloroplast] + 0.0328775 prot_G01680 [chloroplast] + 0.00481268 prot_G01750 [chloroplast] + 0.0149979 prot_P56759 [chloroplast] + 0.00568091 prot_P56760 [chloroplast] => H2O, water [chloroplast] + Adenosine 5-triphosphate [chloroplast] + 3 H+, proton [chloroplast] | several | 3.6.3.14 | ATTanz_1_CG10120 and ATTanz_1_CG10460 and ATTanz_1_CG10780 and ATTanz_1_CG10960 and AtCg00130 and AtCg00140 | -
ATPase (reversible) | H2O, water [chloroplast] + Adenosine 5-triphosphate [chloroplast] + 3 H+, proton [chloroplast] + 0.0162728 prot_G01615 [chloroplast] + 0.032 prot_G01637 [chloroplast] + 0.0328775 prot_G01680 [chloroplast] + 0.00481268 prot_G01750 [chloroplast] + 0.0149979 prot_P56759 [chloroplast] + 0.00568091 prot_P56760 [chloroplast] => Adenosine 5-diphosphate [chloroplast] + Orthophosphate [chloroplast] + 4 H+, proton [thylakoidLumen] | several | 3.6.3.14 | ATTanz_1_CG10120 and ATTanz_1_CG10460 and ATTanz_1_CG10780 and ATTanz_1_CG10960 and AtCg00130 and AtCg00140 | -
ATPase | Adenosine 5-diphosphate [chloroplast] + Orthophosphate [chloroplast] + 4 H+, proton [thylakoidLumen] + 0.0162728 prot_G01615 [chloroplast] + 0.0328775 prot_G01680 [chloroplast] + 0.00481268 prot_G01687 [chloroplast] + 0.032 prot_G01770 [chloroplast] + 0.0149979 prot_P56759 [chloroplast] + 0.00568091 prot_P56760 [chloroplast] => H2O, water [chloroplast] + Adenosine 5-triphosphate [chloroplast] + 3 H+, proton [chloroplast] | several | 3.6.3.14 | ATTanz_1_CG10120 and ATTanz_1_CG10460 and ATTanz_1_CG10770 and ATTanz_1_CG10970 and AtCg00130 and AtCg00140 | -
ATPase (reversible) | H2O, water [chloroplast] + Adenosine 5-triphosphate [chloroplast] + 3 H+, proton [chloroplast] + 0.0162728 prot_G01615 [chloroplast] + 0.0328775 prot_G01680 [chloroplast] + 0.00481268 prot_G01687 [chloroplast] + 0.032 prot_G01770 [chloroplast] + 0.0149979 prot_P56759 [chloroplast] + 0.00568091 prot_P56760 [chloroplast] => Adenosine 5-diphosphate [chloroplast] + Orthophosphate [chloroplast] + 4 H+, proton [thylakoidLumen] | several | 3.6.3.14 | ATTanz_1_CG10120 and ATTanz_1_CG10460 and ATTanz_1_CG10770 and ATTanz_1_CG10970 and AtCg00130 and AtCg00140 | -
ATPase | Adenosine 5-diphosphate [chloroplast] + Orthophosphate [chloroplast] + 4 H+, proton [thylakoidLumen] + 0.0328775 prot_G01572 [chloroplast] + 0.032 prot_G01612 [chloroplast] + 0.00481268 prot_G01660 [chloroplast] + 0.0162728 prot_G01766 [chloroplast] + 0.0149979 prot_P56759 [chloroplast] + 0.00568091 prot_P56760 [chloroplast] => H2O, water [chloroplast] + Adenosine 5-triphosphate [chloroplast] + 3 H+, proton [chloroplast] | several | 3.6.3.14 | ATTanz_1_CG10210 and ATTanz_1_CG10370 and ATTanz_1_CG10860 and ATTanz_1_CG10870 and AtCg00130 and AtCg00140 | -
ATPase (reversible) | H2O, water [chloroplast] + Adenosine 5-triphosphate [chloroplast] + 3 H+, proton [chloroplast] + 0.0328775 prot_G01572 [chloroplast] + 0.032 prot_G01612 [chloroplast] + 0.00481268 prot_G01660 [chloroplast] + 0.0162728 prot_G01766 [chloroplast] + 0.0149979 prot_P56759 [chloroplast] + 0.00568091 prot_P56760 [chloroplast] => Adenosine 5-diphosphate [chloroplast] + Orthophosphate [chloroplast] + 4 H+, proton [thylakoidLumen] | several | 3.6.3.14 | ATTanz_1_CG10210 and ATTanz_1_CG10370 and ATTanz_1_CG10860 and ATTanz_1_CG10870 and AtCg00130 and AtCg00140 | -
ATPase | Adenosine 5-diphosphate [chloroplast] + Orthophosphate [chloroplast] + 4 H+, proton [thylakoidLumen] + 0.032 prot_G01612 [chloroplast] + 0.00481268 prot_G01660 [chloroplast] + 0.0328775 prot_G01681 [chloroplast] + 0.0162728 prot_G01762 [chloroplast] + 0.0149979 prot_P56759 [chloroplast] + 0.00568091 prot_P56760 [chloroplast] => H2O, water [chloroplast] + Adenosine 5-triphosphate [chloroplast] + 3 H+, proton [chloroplast] | several | 3.6.3.14 | ATTanz_1_CG10200 and ATTanz_1_CG10380 and ATTanz_1_CG10860 and ATTanz_1_CG10870 and AtCg00130 and AtCg00140 | -
ATPase (reversible) | H2O, water [chloroplast] + Adenosine 5-triphosphate [chloroplast] + 3 H+, proton [chloroplast] + 0.032 prot_G01612 [chloroplast] + 0.00481268 prot_G01660 [chloroplast] + 0.0328775 prot_G01681 [chloroplast] + 0.0162728 prot_G01762 [chloroplast] + 0.0149979 prot_P56759 [chloroplast] + 0.00568091 prot_P56760 [chloroplast] => Adenosine 5-diphosphate [chloroplast] + Orthophosphate [chloroplast] + 4 H+, proton [thylakoidLumen] | several | 3.6.3.14 | ATTanz_1_CG10200 and ATTanz_1_CG10380 and ATTanz_1_CG10860 and ATTanz_1_CG10870 and AtCg00130 and AtCg00140 | -
ATPase | Adenosine 5-diphosphate [chloroplast] + Orthophosphate [chloroplast] + 4 H+, proton [thylakoidLumen] + 0.032 prot_G01612 [chloroplast] + 0.0328775 prot_G01633 [chloroplast] + 0.00481268 prot_G01660 [chloroplast] + 0.0162728 prot_G01787 [chloroplast] + 0.0149979 prot_P56759 [chloroplast] + 0.00568091 prot_P56760 [chloroplast] => H2O, water [chloroplast] + Adenosine 5-triphosphate [chloroplast] + 3 H+, proton [chloroplast] | several | 3.6.3.14 | ATTanz_1_CG10130 and ATTanz_1_CG10450 and ATTanz_1_CG10860 and ATTanz_1_CG10870 and AtCg00130 and AtCg00140 | -
ATPase (reversible) | H2O, water [chloroplast] + Adenosine 5-triphosphate [chloroplast] + 3 H+, proton [chloroplast] + 0.032 prot_G01612 [chloroplast] + 0.0328775 prot_G01633 [chloroplast] + 0.00481268 prot_G01660 [chloroplast] + 0.0162728 prot_G01787 [chloroplast] + 0.0149979 prot_P56759 [chloroplast] + 0.00568091 prot_P56760 [chloroplast] => Adenosine 5-diphosphate [chloroplast] + Orthophosphate [chloroplast] + 4 H+, proton [thylakoidLumen] | several | 3.6.3.14 | ATTanz_1_CG10130 and ATTanz_1_CG10450 and ATTanz_1_CG10860 and ATTanz_1_CG10870 and AtCg00130 and AtCg00140 | -
ATPase | Adenosine 5-diphosphate [chloroplast] + Orthophosphate [chloroplast] + 4 H+, proton [thylakoidLumen] + 0.032 prot_G01612 [chloroplast] + 0.0162728 prot_G01615 [chloroplast] + 0.00481268 prot_G01660 [chloroplast] + 0.0328775 prot_G01680 [chloroplast] + 0.0149979 prot_P56759 [chloroplast] + 0.00568091 prot_P56760 [chloroplast] => H2O, water [chloroplast] + Adenosine 5-triphosphate [chloroplast] + 3 H+, proton [chloroplast] | several | 3.6.3.14 | ATTanz_1_CG10120 and ATTanz_1_CG10460 and ATTanz_1_CG10860 and ATTanz_1_CG10870 and AtCg00130 and AtCg00140 | -
ATPase (reversible) | H2O, water [chloroplast] + Adenosine 5-triphosphate [chloroplast] + 3 H+, proton [chloroplast] + 0.032 prot_G01612 [chloroplast] + 0.0162728 prot_G01615 [chloroplast] + 0.00481268 prot_G01660 [chloroplast] + 0.0328775 prot_G01680 [chloroplast] + 0.0149979 prot_P56759 [chloroplast] + 0.00568091 prot_P56760 [chloroplast] => Adenosine 5-diphosphate [chloroplast] + Orthophosphate [chloroplast] + 4 H+, proton [thylakoidLumen] | several | 3.6.3.14 | ATTanz_1_CG10120 and ATTanz_1_CG10460 and ATTanz_1_CG10860 and ATTanz_1_CG10870 and AtCg00130 and AtCg00140 | -
ATPase | Adenosine 5-diphosphate [chloroplast] + Orthophosphate [chloroplast] + 4 H+, proton [thylakoidLumen] + 0.0328775 prot_G01572 [chloroplast] + 0.032 prot_G01637 [chloroplast] + 0.00481268 prot_G01687 [chloroplast] + 0.0162728 prot_G01762 [chloroplast] + 0.0149979 prot_P56759 [chloroplast] + 0.00568091 prot_P56760 [chloroplast] => H2O, water [chloroplast] + Adenosine 5-triphosphate [chloroplast] + 3 H+, proton [chloroplast] | several | 3.6.3.14 | ATTanz_1_CG10370 and ATTanz_1_CG10380 and ATTanz_1_CG10770 and ATTanz_1_CG10780 and AtCg00130 and AtCg00140 | -
ATPase (reversible) | H2O, water [chloroplast] + Adenosine 5-triphosphate [chloroplast] + 3 H+, proton [chloroplast] + 0.0328775 prot_G01572 [chloroplast] + 0.032 prot_G01637 [chloroplast] + 0.00481268 prot_G01687 [chloroplast] + 0.0162728 prot_G01762 [chloroplast] + 0.0149979 prot_P56759 [chloroplast] + 0.00568091 prot_P56760 [chloroplast] => Adenosine 5-diphosphate [chloroplast] + Orthophosphate [chloroplast] + 4 H+, proton [thylakoidLumen] | several | 3.6.3.14 | ATTanz_1_CG10370 and ATTanz_1_CG10380 and ATTanz_1_CG10770 and ATTanz_1_CG10780 and AtCg00130 and AtCg00140 | -

Subsystem: Lightreactions